Setaria_italica_SEED_model (dengxiao01/model_contorl): Pantothenate and CoA biosynthesis
Organism: Setaria italica
9 reactions and 9 genes.
The model file names no subsystems; reactions are grouped by the subsystem or pathway that their identifiers have in BiGG, VMH, KEGG or MetaCyc, so a group may be only a fragment of its pathway.

reaction | equation | compartment | EC | gene rule | PMID
ATP:dephospho-CoA 3'-phosphotransferase | ATP + Dephospho-CoA → ADP + CoA + H+ | peroxisome_0 | 2.7.1.24 | Si004328m | -
5 10 Methylenetetrahydrofolate 3 methyl 2 oxobutanoate hydroxymethyltransferase | H2O + 3-Methyl-2-oxobutanoate + 5-10-Methylenetetrahydrofolate ⇌ Tetrahydrofolate + 2-Dehydropantoate | cytosol_0 | 2.1.2.11 | Si002048m | -
Pantoate NADP plus 2 oxidoreductase | NADP + Pantoate ⇌ NADPH + H+ + 2-Dehydropantoate | cytosol_0 | 1.1.1.169 | unknown gene | -
5 10 Methylenetetrahydrofolate 3 methyl 2 oxobutanoate hydroxymethyltransferase m0 | H2O + 3-Methyl-2-oxobutanoate + 5-10-Methylenetetrahydrofolate ⇌ Tetrahydrofolate + 2-Dehydropantoate | mitochondria_0 | 2.1.2.11 | Si002048m | -
ATP:pantothenate 4'-phosphotransferase | ATP + PAN → ADP + H+ + 4-phosphopantothenate | cytosol_0 | 2.7.1.33 | Si028816m | -
4 Phosphopantothenate L cysteine ligase | CTP + L-Cysteine + 4-phosphopantothenate → PPi + CMP + 2 H+ + (R)-4'-Phosphopantothenoyl-L-cysteine | cytosol_0 | 6.3.2.5 | Si014070m or Si019137m | -
N-[(R)-4'-Phosphopantothenoyl]-L-cysteine carboxy-lyase | H+ + (R)-4'-Phosphopantothenoyl-L-cysteine → CO2 + Phosphopantetheine | cytosol_0 | 4.1.1.36 | Si006863m or Si002982m | -
ATP:pantetheine-4'-phosphate adenylyltransferase | ATP + Phosphopantetheine ⇌ PPi + Dephospho-CoA | cytosol_0 | 2.7.7.3 | Si031206m or Si018301m | -
ATP:dephospho-CoA 3'-phosphotransferase | ATP + Dephospho-CoA → ADP + CoA + H+ | cytosol_0 | 2.7.1.24 | Si004328m | -

Genes: Si004328m, Si002048m, Si031206m, Si018301m, Si006863m, Si002982m, Si014070m, Si019137m, Si028816m